One subsystem of filtered-Reactions.tbl (DriesClose/Validation-PaRMMoSaHN), a genome-scale metabolic model of an organism or community that the file does not name: 3 reactions and 2 genes.

1. ATP:L-glutamate 5-phosphotransferase, EC 2.7.2.11
   ATP + L-Glutamate <=> ADP + L-Glutamyl 5-phosphate  (cytosol)
   Genes: HFBJIN_00170
   KEGG R00239; MetaNetX MNXR100277

2. L-glutamate-5-semialdehyde:NADP+ 5-oxidoreductase (phosphorylating), EC 1.2.1.41
   H+ + NADPH + L-Glutamyl 5-phosphate => Phosphate + NADP + L-Glutamate5-semialdehyde  (cytosol)
   Genes: HFBJIN_00175
   KEGG R03313; MetaNetX MNXR99896

3. (S)-4-Amino-5-oxopentanoate:NADP+ 5-oxidoreductase, EC 1.2.1.41
   NADPH + L-Glutamyl 1-phosphate => Phosphate + NADP + L-Glutamate1-semialdehyde  (cytosol)
   Genes: HFBJIN_00175

Genes: HFBJIN_00170, HFBJIN_00175

Subsystem: L-Ndelta-acetylornithine biosynthesis